Starch and sucrose metabolism in an organism or community that the file does not name
Subsystem of Paenibacillus_SEED_model (davidarturolr/BCOM4102), a genome-scale metabolic model of an organism or community that the file does not name. It holds 13 reactions and 24 genes.
The model file names no subsystems; reactions are grouped by the subsystem or pathway that their identifiers have in BiGG, VMH, KEGG or MetaCyc, so a group may be only a fragment of its pathway.

1. maltose glucohydrolase, EC 3.2.1.20
   H2O + Maltose → 2 D-Glucose  (cytosol_0)
   Genes: (fig|6666666.757261.peg.721 or fig|6666666.757261.peg.1254) or fig|6666666.757261.peg.1707

2. D-Glucoside glucohydrolase, EC 3.2.1.21
   H2O + D-Glucoside ⇌ D-Glucose + ROH  (cytosol_0)
   Genes: fig|6666666.757261.peg.2169

3. alpha,alpha-Trehalose:orthophosphate beta-D-glucosyltransferase, EC 2.4.1.64
   Phosphate + TRHL ⇌ D-Glucose + beta-D-Glucose 1-phosphate  (cytosol_0)
   Genes: (fig|6666666.757261.peg.3975 or fig|6666666.757261.peg.3974) and fig|6666666.757261.peg.3975

4. Maltose phosphate 1 beta D glucosyltransferase, EC 2.4.1.8
   Phosphate + Maltose ⇌ D-Glucose + beta-D-Glucose 1-phosphate  (cytosol_0)
   Genes: fig|6666666.757261.peg.3975 and (fig|6666666.757261.peg.3975 or fig|6666666.757261.peg.3974)

5. Dextrin 6-alpha-D-glucanohydrolase, EC 3.2.1.33
   H2O + Starch ⇌ D-Glucose + Amylose  (cytosol_0)
   Genes: fig|6666666.757261.peg.443 or fig|6666666.757261.peg.627 or fig|6666666.757261.peg.1955 or fig|6666666.757261.peg.1382

6. alpha,alpha-Trehalose glucohydrolase, EC 3.2.1.28
   H2O + TRHL ⇌ 2 D-Glucose  (cytosol_0)
   Genes: fig|6666666.757261.peg.1906

7. beta-D-Glucose 1-phosphate 1,6-phosphomutase, EC 5.4.2.6
   beta-D-Glucose 1-phosphate ⇌ beta-D-Glucose 6-phosphate  (cytosol_0)
   Genes: (fig|6666666.757261.peg.3976 or fig|6666666.757261.peg.107) or (fig|6666666.757261.peg.107 or fig|6666666.757261.peg.3976)

8. Maltose alpha-D-glucosylmutase, EC 5.4.99.16
   Maltose ⇌ TRHL  (cytosol_0)
   Genes: fig|6666666.757261.peg.1895

9. ATP alpha D glucose 1 phosphate adenylyltransferase, EC 2.7.7.27
   ATP + Glucose-1-phosphate ⇌ PPi + ADPglucose  (cytosol_0)
   Genes: fig|6666666.757261.peg.2892 and fig|6666666.757261.peg.2893

10. cellobiose glucohydrolase, EC 3.2.1.21
   H2O + CELB → 2 beta-D-Glucose  (cytosol_0)
   Genes: (fig|6666666.757261.peg.1340 or fig|6666666.757261.peg.3799 or fig|6666666.757261.peg.2056 or fig|6666666.757261.peg.1643 or fig|6666666.757261.peg.4657 or fig|6666666.757261.peg.2055) or fig|6666666.757261.peg.2169

11. 3 phospho D glyceroyl phosphate alpha D glucose 1 phosphate 6 phosphotransferase, EC 2.7.1.106
   H+ + Glucose-1-phosphate + 1,3-Bisphospho-D-glycerate ⇌ 3-Phosphoglycerate + alpha-D-glucose-1,6-biphosphate  (cytosol_0)
   Genes: fig|6666666.757261.peg.2780

12. CTP alpha D glucose 1 phosphate cytidylyltransferase, EC 2.7.7.33
   CTP + Glucose-1-phosphate ⇌ PPi + CDP-glucose  (cytosol_0)
   Genes: fig|6666666.757261.peg.1730

13. cellobiose glucohydrolase, EC 3.2.1.21, 3.2.1.74
   H2O + CELB → 2 D-Glucose  (cytosol_0)
   Genes: (fig|6666666.757261.peg.4657 or fig|6666666.757261.peg.2055 or fig|6666666.757261.peg.1643 or fig|6666666.757261.peg.2056 or fig|6666666.757261.peg.3799 or fig|6666666.757261.peg.1340) or fig|6666666.757261.peg.2169